Sphingolipid metabolism in Homo sapiens (part 1 of 2)
Subsystem of ecModel (SysBioChalmers/EnzymeConstrained_humanModels), a genome-scale metabolic model of Homo sapiens. It holds 197 reactions and 91 genes.

1. HMR_8224
   acetyl-CoA + GD3 => 9-O-acetylated-GD3 + CoA  (cytosol)
   Genes: SLC33A1

2. HMR_8226
   acetyl-CoA + GD3 => 9-O-acetylated-GD3 + CoA  (Golgi apparatus)
   Genes: SLC33A1

3. HMR_8227
   acetyl-CoA + GT3 => 9-O-acetylated-GT3 + CoA  (cytosol)
   Genes: SLC33A1

4. (arm) (arm_HMR_0735)
   ceramide pool + PC-LD pool => pmet_HMR_0735  (Golgi apparatus)
   Genes: SGMS2 or SGMS1

5. (No1) (HMR_0735No1)
   pmet_HMR_0735 [Golgi apparatus] + 0.00017921 prot_Q8NHU3 [extracellular] => 1,2-diacylglycerol-LD-TAG pool [Golgi apparatus] + SM pool [Golgi apparatus]
   Genes: SGMS2

6. (No2) (HMR_0735No2)
   pmet_HMR_0735 [Golgi apparatus] + 0.00017921 prot_Q86VZ5 [extracellular] => 1,2-diacylglycerol-LD-TAG pool [Golgi apparatus] + SM pool [Golgi apparatus]
   Genes: SGMS1

7. (No1) (HMR_0738No1)
   H+ [cytosol] + palmitoyl-CoA [cytosol] + serine [cytosol] + 0.00024155 prot_O15269 [extracellular] + 0.00024155 prot_O15270 [extracellular] + 0.00024155 prot_Q9NUV7 [extracellular] => 3-dehydrosphinganine [cytosol] + CO2 [cytosol] + CoA [cytosol]
   Genes: SPTLC1 and SPTLC2 and SPTLC3

8. (No1) (HMR_0741No1)
   3-dehydrosphinganine [cytosol] + H+ [cytosol] + NADPH [cytosol] + 0.00025961 prot_Q06136 [extracellular] => NADP+ [cytosol] + sphinganine [cytosol]
   Genes: KDSR

9. (arm) (arm_HMR_0744)
   ATP + sphinganine => pmet_HMR_0744  (cytosol)
   Genes: SPHK2 or SPHK1

10. (No1) (HMR_0744No1)
   pmet_HMR_0744 [cytosol] + 0.0065053 prot_Q9NRA0 [extracellular] => ADP [cytosol] + H+ [cytosol] + sphinganine-1-phosphate [cytosol]
   Genes: SPHK2

11. (arm) (arm_HMR_0746)
   H2O + sphinganine-1-phosphate => pmet_HMR_0746  (cytosol)
   Genes: PLPP1 or LPIN2 or LPIN3 or LPIN1

12. (No1) (HMR_0746No1)
   pmet_HMR_0746 [cytosol] + 7.8468e-07 prot_O14494 [extracellular] => Pi [cytosol] + sphinganine [cytosol]
   Genes: PLPP1

13. (arm) (arm_HMR_0750)
   acyl-CoA-LD-SM pool + sphinganine => pmet_HMR_0750  (cytosol)
   Genes: CERS5 or CERS2 or CERS6

14. (No1) (HMR_0750No1)
   pmet_HMR_0750 [cytosol] + 0.0046922 prot_Q8N5B7 [extracellular] => CoA [cytosol] + dihydroceramide pool [cytosol] + H+ [cytosol]
   Genes: CERS5

15. (No1) (HMR_0715No1)
   dihydroceramide pool [cytosol] + H+ [cytosol] + NADPH [cytosol] + O2 [cytosol] + 0.00079365 prot_O15121 [extracellular] => H2O [cytosol] + NADP+ [cytosol] + phytoceramide pool [cytosol]
   Genes: DEGS1

16. (arm) (arm_HMR_0716)
   H+ + H2O + phytoceramide pool => pmet_HMR_0716  (cytosol)
   Genes: ACER3 or ASAH1 or ASAH2

17. (No1) (HMR_0716No1)
   1.6614e-07 prot_Q9NUN7 [extracellular] + pmet_HMR_0716 [cytosol] => fatty acid-LD-SM pool [cytosol] + phytosphingosine [cytosol]
   Genes: ACER3

18. (reversible) (arm) (arm_HMR_0753_REV)
   fatty acid-LD-SM pool + sphinganine => pmet_HMR_0753_REV  (cytosol)
   Genes: ACER3 or ASAH1 or ASAH2

19. (reversible) (No1) (HMR_0753_REVNo1)
   1.6614e-07 prot_Q9NUN7 [extracellular] + pmet_HMR_0753_REV [cytosol] => dihydroceramide pool [cytosol] + H+ [cytosol] + H2O [cytosol]
   Genes: ACER3

20. (arm) (arm_HMR_0753)
   dihydroceramide pool + H+ + H2O => pmet_HMR_0753  (cytosol)
   Genes: ACER3 or ASAH1 or ASAH2

21. (No1) (HMR_0753No1)
   1.6614e-07 prot_Q9NUN7 [extracellular] + pmet_HMR_0753 [cytosol] => fatty acid-LD-SM pool [cytosol] + sphinganine [cytosol]
   Genes: ACER3

22. (No2) (HMR_0753No2)
   3.0466e-05 prot_Q13510 [extracellular] + pmet_HMR_0753 [cytosol] => fatty acid-LD-SM pool [cytosol] + sphinganine [cytosol]
   Genes: ASAH1

23. (No3) (HMR_0753No3)
   3.0466e-05 prot_Q9NR71 [extracellular] + pmet_HMR_0753 [cytosol] => fatty acid-LD-SM pool [cytosol] + sphinganine [cytosol]
   Genes: ASAH2

24. (No1) (HMR_0754No1)
   dihydroceramide pool [cytosol] + H+ [cytosol] + NADPH [cytosol] + O2 [cytosol] + 0.00079365 prot_O15121 [extracellular] => ceramide pool [cytosol] + 2 H2O [cytosol] + NADP+ [cytosol]
   Genes: DEGS1

25. (arm) (arm_HMR_0736)
   ceramide pool + PC-LD pool => pmet_HMR_0736  (cytosol)
   Genes: SGMS2 or SGMS1

26. (No1) (HMR_0736No1)
   0.00017921 prot_Q8NHU3 [extracellular] + pmet_HMR_0736 [cytosol] => 1,2-diacylglycerol-LD-TAG pool [cytosol] + SM pool [cytosol]
   Genes: SGMS2

27. Sphingomyelin Deacylase (SPHMDAc)
   H2O + SM pool => sphingosylphosphorylcholine + R Total  (cytosol)

28. (arm) (arm_HMR_8246)
   H2O + sphingosylphosphorylcholine => pmet_HMR_8246  (cytosol)
   Genes: SMPD2 or SMPD4 or SMPD1

29. (No1) (HMR_8246No1)
   6.193e-07 prot_O60906 [extracellular] + pmet_HMR_8246 [cytosol] => H+ [cytosol] + phosphocholine [cytosol] + sphingosine [cytosol]
   Genes: SMPD2

30. (arm) (arm_HMR_0773)
   ATP + sphingosine => pmet_HMR_0773  (cytosol)
   Genes: SPHK2 or SPHK1

31. (No1) (HMR_0773No1)
   0.0065053 prot_Q9NRA0 [extracellular] + pmet_HMR_0773 [cytosol] => ADP [cytosol] + H+ [cytosol] + sphingosine-1-phosphate [cytosol]
   Genes: SPHK2

32. (arm) (arm_HMR_0775)
   H2O + sphingosine-1-phosphate => pmet_HMR_0775  (cytosol)
   Genes: PLPP1 or LPIN2 or LPIN3 or LPIN1

33. (No1) (HMR_0775No1)
   7.8468e-07 prot_O14494 [extracellular] + pmet_HMR_0775 [cytosol] => Pi [cytosol] + sphingosine [cytosol]
   Genes: PLPP1

34. (No2) (HMR_0775No2)
   7.8468e-07 prot_Q92539 [extracellular] + pmet_HMR_0775 [cytosol] => Pi [cytosol] + sphingosine [cytosol]
   Genes: LPIN2

35. (No3) (HMR_0775No3)
   7.8468e-07 prot_Q9BQK8 [extracellular] + pmet_HMR_0775 [cytosol] => Pi [cytosol] + sphingosine [cytosol]
   Genes: LPIN3

36. (No4) (HMR_0775No4)
   7.8468e-07 prot_Q14693 [extracellular] + pmet_HMR_0775 [cytosol] => Pi [cytosol] + sphingosine [cytosol]
   Genes: LPIN1

37. (No1) (HMR_0779No1)
   sphingosine-1-phosphate [cytosol] + 4.6529e-06 prot_O95470 [extracellular] => ethanolamine-phosphate [cytosol] + hexadecenal [cytosol]
   Genes: SGPL1

38. (No1) (HMR_0748No1)
   ethanolamine-phosphate [cytosol] + hexadecanal [cytosol] + 4.6529e-06 prot_O95470 [extracellular] => sphinganine-1-phosphate [cytosol]
   Genes: SGPL1

39. HMR_0781, EC 1.3.1.27
   H+ + hexadecenal + NADPH => hexadecanal + NADP+  (cytosol)

40. (No2) (HMR_0773No2)
   0.0065053 prot_Q9NYA1 [extracellular] + pmet_HMR_0773 [cytosol] => ADP [cytosol] + H+ [cytosol] + sphingosine-1-phosphate [cytosol]
   Genes: SPHK1

41. (No2) (HMR_8246No2)
   6.193e-07 prot_Q9NXE4 [extracellular] + pmet_HMR_8246 [cytosol] => H+ [cytosol] + phosphocholine [cytosol] + sphingosine [cytosol]
   Genes: SMPD4

42. (No3) (HMR_8246No3)
   6.193e-07 prot_P17405 [extracellular] + pmet_HMR_8246 [cytosol] => H+ [cytosol] + phosphocholine [cytosol] + sphingosine [cytosol]
   Genes: SMPD1

43. (arm) (arm_HMR_0795)
   H2O + SM pool => pmet_HMR_0795  (cytosol)
   Genes: SMPD2 or SMPD4 or SMPD1

44. (No1) (HMR_0795No1)
   pmet_HMR_0795 [cytosol] + 6.193e-07 prot_O60906 [extracellular] => ceramide pool [cytosol] + H+ [cytosol] + phosphocholine [cytosol]
   Genes: SMPD2

45. (arm) (arm_HMR_0758)
   ceramide pool + CoA + H+ => pmet_HMR_0758  (cytosol)
   Genes: CERS5 or CERS2 or CERS6

46. (No1) (HMR_0758No1)
   0.0046922 prot_Q8N5B7 [extracellular] + pmet_HMR_0758 [cytosol] => acyl-CoA-LD-SM pool [cytosol] + sphingosine [cytosol]
   Genes: CERS5

47. (No2) (HMR_0758No2)
   0.0046922 prot_Q96G23 [extracellular] + pmet_HMR_0758 [cytosol] => acyl-CoA-LD-SM pool [cytosol] + sphingosine [cytosol]
   Genes: CERS2

48. (No3) (HMR_0758No3)
   0.0046922 prot_Q6ZMG9 [extracellular] + pmet_HMR_0758 [cytosol] => acyl-CoA-LD-SM pool [cytosol] + sphingosine [cytosol]
   Genes: CERS6

49. (No1) (HMR_0760No1)
   ATP [cytosol] + ceramide pool [cytosol] + 0.00029219 prot_Q8TCT0 [extracellular] => ADP [cytosol] + ceramide-1P pool [cytosol] + H+ [cytosol]
   Genes: CERK

50. (arm) (arm_HMR_0767)
   ceramide-1P pool + H2O => pmet_HMR_0767  (cytosol)
   Genes: PLPP1 or LPIN2 or PLPPR2 or LPIN3 or LPIN1 or PLPP5 or PLPP4

51. (No1) (HMR_0767No1)
   7.8468e-07 prot_O14494 [extracellular] + pmet_HMR_0767 [cytosol] => ceramide pool [cytosol] + Pi [cytosol]
   Genes: PLPP1

52. (No1) (HMR_0761No1)
   ceramide pool [cytosol] + UDP-glucose [cytosol] + 0.10322 prot_Q16739 [extracellular] => glucosylceramide pool [cytosol] + H+ [cytosol] + UDP [cytosol]
   Genes: UGCG

53. (arm) (arm_HMR_0762)
   glucosylceramide pool + H2O => pmet_HMR_0762  (cytosol)
   Genes: GBA2 or GBA1

54. (No1) (HMR_0762No1)
   pmet_HMR_0762 [cytosol] + 7.9365e-06 prot_Q9HCG7 [extracellular] => ceramide pool [cytosol] + glucose [cytosol]
   Genes: GBA2

55. (No2) (HMR_0762No2)
   pmet_HMR_0762 [cytosol] + 7.9365e-06 prot_P04062 [extracellular] => ceramide pool [cytosol] + glucose [cytosol]
   Genes: GBA1

56. (No2) (HMR_0767No2)
   7.8468e-07 prot_Q92539 [extracellular] + pmet_HMR_0767 [cytosol] => ceramide pool [cytosol] + Pi [cytosol]
   Genes: LPIN2

57. (No3) (HMR_0767No3)
   pmet_HMR_0767 [cytosol] + 7.8468e-07 prot_Q96GM1 [extracellular] => ceramide pool [cytosol] + Pi [cytosol]
   Genes: PLPPR2

58. (No4) (HMR_0767No4)
   7.8468e-07 prot_Q9BQK8 [extracellular] + pmet_HMR_0767 [cytosol] => ceramide pool [cytosol] + Pi [cytosol]
   Genes: LPIN3

59. (No5) (HMR_0767No5)
   7.8468e-07 prot_Q14693 [extracellular] + pmet_HMR_0767 [cytosol] => ceramide pool [cytosol] + Pi [cytosol]
   Genes: LPIN1

60. (No6) (HMR_0767No6)
   pmet_HMR_0767 [cytosol] + 7.8468e-07 prot_Q8NEB5 [extracellular] => ceramide pool [cytosol] + Pi [cytosol]
   Genes: PLPP5

61. (No7) (HMR_0767No7)
   pmet_HMR_0767 [cytosol] + 7.8468e-07 prot_Q5VZY2 [extracellular] => ceramide pool [cytosol] + Pi [cytosol]
   Genes: PLPP4

62. (No2) (HMR_0795No2)
   pmet_HMR_0795 [cytosol] + 6.193e-07 prot_Q9NXE4 [extracellular] => ceramide pool [cytosol] + H+ [cytosol] + phosphocholine [cytosol]
   Genes: SMPD4

63. (No3) (HMR_0795No3)
   pmet_HMR_0795 [cytosol] + 6.193e-07 prot_P17405 [extracellular] => ceramide pool [cytosol] + H+ [cytosol] + phosphocholine [cytosol]
   Genes: SMPD1

64. (No2) (HMR_0736No2)
   0.00017921 prot_Q86VZ5 [extracellular] + pmet_HMR_0736 [cytosol] => 1,2-diacylglycerol-LD-TAG pool [cytosol] + SM pool [cytosol]
   Genes: SGMS1

65. (No1) (HMR_8219No1)
   dihydroceramide pool [cytosol] + NADP+ [cytosol] + 0.00079365 prot_O15121 [extracellular] => ceramide pool [cytosol] + H+ [cytosol] + NADPH [cytosol]
   Genes: DEGS1

66. (No1) (HMR_8220No1)
   dihydroceramide pool [cytosol] + FAD [cytosol] + 0.00079365 prot_O15121 [extracellular] => ceramide pool [cytosol] + FADH2 [cytosol]
   Genes: DEGS1

67. (reversible) (No2) (HMR_0753_REVNo2)
   3.0466e-05 prot_Q13510 [extracellular] + pmet_HMR_0753_REV [cytosol] => dihydroceramide pool [cytosol] + H+ [cytosol] + H2O [cytosol]
   Genes: ASAH1

68. (reversible) (No3) (HMR_0753_REVNo3)
   3.0466e-05 prot_Q9NR71 [extracellular] + pmet_HMR_0753_REV [cytosol] => dihydroceramide pool [cytosol] + H+ [cytosol] + H2O [cytosol]
   Genes: ASAH2

69. (No2) (HMR_0716No2)
   pmet_HMR_0716 [cytosol] + 3.0466e-05 prot_Q13510 [extracellular] => fatty acid-LD-SM pool [cytosol] + phytosphingosine [cytosol]
   Genes: ASAH1

70. (No3) (HMR_0716No3)
   pmet_HMR_0716 [cytosol] + 3.0466e-05 prot_Q9NR71 [extracellular] => fatty acid-LD-SM pool [cytosol] + phytosphingosine [cytosol]
   Genes: ASAH2

71. (No2) (HMR_0750No2)
   pmet_HMR_0750 [cytosol] + 0.0046922 prot_Q96G23 [extracellular] => CoA [cytosol] + dihydroceramide pool [cytosol] + H+ [cytosol]
   Genes: CERS2

72. (No3) (HMR_0750No3)
   pmet_HMR_0750 [cytosol] + 0.0046922 prot_Q6ZMG9 [extracellular] => CoA [cytosol] + dihydroceramide pool [cytosol] + H+ [cytosol]
   Genes: CERS6

73. (No2) (HMR_0746No2)
   pmet_HMR_0746 [cytosol] + 7.8468e-07 prot_Q92539 [extracellular] => Pi [cytosol] + sphinganine [cytosol]
   Genes: LPIN2

74. (No3) (HMR_0746No3)
   pmet_HMR_0746 [cytosol] + 7.8468e-07 prot_Q9BQK8 [extracellular] => Pi [cytosol] + sphinganine [cytosol]
   Genes: LPIN3

75. (No4) (HMR_0746No4)
   pmet_HMR_0746 [cytosol] + 7.8468e-07 prot_Q14693 [extracellular] => Pi [cytosol] + sphinganine [cytosol]
   Genes: LPIN1

76. (No2) (HMR_0744No2)
   pmet_HMR_0744 [cytosol] + 0.0065053 prot_Q9NYA1 [extracellular] => ADP [cytosol] + H+ [cytosol] + sphinganine-1-phosphate [cytosol]
   Genes: SPHK1

77. (No1) (HMR_0783No1)
   H2O + sphingosine-1-phosphate + 7.8468e-07 prot_O14494 => Pi + sphingosine  (extracellular)
   Genes: PLPP1

78. (No1) (HMR_8148No1)
   LacCer pool [Golgi apparatus] + UDP-galactose [Golgi apparatus] + 4444.44 prot_Q9NPC4 [extracellular] => globotriaosylceramide [Golgi apparatus] + H+ [Golgi apparatus] + UDP [Golgi apparatus]
   Genes: A4GALT

79. (No1) (HMR_8149No1)
   globotriaosylceramide [Golgi apparatus] + UDP-N-acetyl-D-galactosamine [Golgi apparatus] + 0.24582 prot_O75752 [extracellular] => globoside [Golgi apparatus] + H+ [Golgi apparatus] + UDP [Golgi apparatus]
   Genes: B3GALNT1

80. (No1) (HMR_8150No1)
   globoside [Golgi apparatus] + UDP-galactose [Golgi apparatus] + 5.4616e-08 prot_Q9Y2C3 [extracellular] => galactosylgloboside [Golgi apparatus] + H+ [Golgi apparatus] + UDP [Golgi apparatus]
   Genes: B3GALT5

81. (arm) (arm_HMR_8155)
   CMP-N-acetylneuraminate + galactosylgloboside => pmet_HMR_8155  (Golgi apparatus)
   Genes: ST3GAL1 or ST3GAL4 or ST3GAL2

82. (No1) (HMR_8155No1)
   8.6806e-06 prot_Q11201 [extracellular] + pmet_HMR_8155 [Golgi apparatus] => CMP [Golgi apparatus] + H+ [Golgi apparatus] + sialyl-galactosylgloboside [Golgi apparatus]
   Genes: ST3GAL1

83. (No2) (HMR_8155No2)
   0.00047081 prot_Q11206 [extracellular] + pmet_HMR_8155 [Golgi apparatus] => CMP [Golgi apparatus] + H+ [Golgi apparatus] + sialyl-galactosylgloboside [Golgi apparatus]
   Genes: ST3GAL4

84. (No3) (HMR_8155No3)
   8.6806e-06 prot_Q16842 [extracellular] + pmet_HMR_8155 [Golgi apparatus] => CMP [Golgi apparatus] + H+ [Golgi apparatus] + sialyl-galactosylgloboside [Golgi apparatus]
   Genes: ST3GAL2

85. (No1) (HMR_8198No1)
   globoside [Golgi apparatus] + UDP-N-acetyl-D-galactosamine [Golgi apparatus] + 8.0051e-05 prot_Q8N5D6 [extracellular] => alpha-GalNAc-globoside [Golgi apparatus] + H+ [Golgi apparatus] + UDP [Golgi apparatus]
   Genes: GBGT1

86. (No1) (HMR_8165No1)
   LacCer pool [Golgi apparatus] + UDP-N-acetyl-D-galactosamine [Golgi apparatus] + 3.0418e-08 prot_Q00973 [extracellular] => GA2 [Golgi apparatus] + H+ [Golgi apparatus] + UDP [Golgi apparatus]
   Genes: B4GALNT1

87. (No1) (HMR_8166No1)
   GA2 [Golgi apparatus] + UDP-galactose [Golgi apparatus] + 5.4616e-08 prot_O96024 [extracellular] => GA1 [Golgi apparatus] + H+ [Golgi apparatus] + UDP [Golgi apparatus]
   Genes: B3GALT4

88. (arm) (arm_HMR_8167)
   CMP-N-acetylneuraminate + GA1 => pmet_HMR_8167  (Golgi apparatus)
   Genes: ST3GAL1 or ST3GAL4 or ST3GAL2

89. (No1) (HMR_8167No1)
   8.6806e-06 prot_Q11201 [extracellular] + pmet_HMR_8167 [Golgi apparatus] => CMP [Golgi apparatus] + GM1b [Golgi apparatus] + H+ [Golgi apparatus]
   Genes: ST3GAL1

90. (arm) (arm_HMR_8168)
   CMP-N-acetylneuraminate + GM1b => pmet_HMR_8168  (Golgi apparatus)
   Genes: ST6GALNAC4 or ST6GALNAC6

91. (No1) (HMR_8168No1)
   pmet_HMR_8168 [Golgi apparatus] + 0.00047081 prot_Q9H4F1 [extracellular] => CMP [Golgi apparatus] + GD1alpha [Golgi apparatus] + H+ [Golgi apparatus]
   Genes: ST6GALNAC4

92. (No2) (HMR_8168No2)
   pmet_HMR_8168 [Golgi apparatus] + 0.00047081 prot_Q969X2 [extracellular] => CMP [Golgi apparatus] + GD1alpha [Golgi apparatus] + H+ [Golgi apparatus]
   Genes: ST6GALNAC6

93. (No2) (HMR_8167No2)
   0.00047081 prot_Q11206 [extracellular] + pmet_HMR_8167 [Golgi apparatus] => CMP [Golgi apparatus] + GM1b [Golgi apparatus] + H+ [Golgi apparatus]
   Genes: ST3GAL4

94. (No3) (HMR_8167No3)
   8.6806e-06 prot_Q16842 [extracellular] + pmet_HMR_8167 [Golgi apparatus] => CMP [Golgi apparatus] + GM1b [Golgi apparatus] + H+ [Golgi apparatus]
   Genes: ST3GAL2

95. (No1) (HMR_8180No1)
   CMP-N-acetylneuraminate [Golgi apparatus] + GD3 [Golgi apparatus] + 0.00047081 prot_O15466 [extracellular] => CMP [Golgi apparatus] + GT3 [Golgi apparatus] + H+ [Golgi apparatus]
   Genes: ST8SIA5

96. HMR_8228
   acetyl-CoA + GT3 => 9-O-acetylated-GT3 + CoA  (Golgi apparatus)
   Genes: SLC33A1

97. (No1) (HMR_8192No1)
   GT3 [Golgi apparatus] + UDP-N-acetyl-D-galactosamine [Golgi apparatus] + 3.0418e-08 prot_Q00973 [extracellular] => GT2 [Golgi apparatus] + H+ [Golgi apparatus] + UDP [Golgi apparatus]
   Genes: B4GALNT1

98. (No1) (HMR_8184No1)
   CMP-N-acetylneuraminate [Golgi apparatus] + LacCer pool [Golgi apparatus] + 0.45929 prot_Q9UNP4 [extracellular] => CMP [Golgi apparatus] + GM3 [Golgi apparatus] + H+ [Golgi apparatus]
   Genes: ST3GAL5

99. (No1) (HMR_8190No1)
   GM3 [Golgi apparatus] + UDP-N-acetyl-D-galactosamine [Golgi apparatus] + 3.0418e-08 prot_Q00973 [extracellular] => GM2 [Golgi apparatus] + UDP [Golgi apparatus]
   Genes: B4GALNT1

100. (No1) (HMR_8185No1)
   GM2 [Golgi apparatus] + UDP-galactose [Golgi apparatus] + 5.4616e-08 prot_O96024 [extracellular] => GM1 [Golgi apparatus] + UDP [Golgi apparatus]
   Genes: B3GALT4

101. (arm) (arm_HMR_8188)
   CMP-N-acetylneuraminate + GM1 => pmet_HMR_8188  (Golgi apparatus)
   Genes: ST3GAL1 or ST3GAL4 or ST3GAL2

102. (No1) (HMR_8188No1)
   8.6806e-06 prot_Q11201 [extracellular] + pmet_HMR_8188 [Golgi apparatus] => CMP [Golgi apparatus] + GD1a [Golgi apparatus]
   Genes: ST3GAL1

103. (No1) (HMR_8175No1)
   CMP-N-acetylneuraminate [Golgi apparatus] + GD1a [Golgi apparatus] + 0.00047081 prot_Q969X2 [extracellular] => CMP [Golgi apparatus] + GT1aalpha [Golgi apparatus] + H+ [Golgi apparatus]
   Genes: ST6GALNAC6

104. (No2) (HMR_8188No2)
   0.00047081 prot_Q11206 [extracellular] + pmet_HMR_8188 [Golgi apparatus] => CMP [Golgi apparatus] + GD1a [Golgi apparatus]
   Genes: ST3GAL4

105. (No3) (HMR_8188No3)
   8.6806e-06 prot_Q16842 [extracellular] + pmet_HMR_8188 [Golgi apparatus] => CMP [Golgi apparatus] + GD1a [Golgi apparatus]
   Genes: ST3GAL2

106. (No1) (HMR_8191No1)
   GD3 [Golgi apparatus] + UDP-N-acetyl-D-galactosamine [Golgi apparatus] + 3.0418e-08 prot_Q00973 [extracellular] => GD2 [Golgi apparatus] + H+ [Golgi apparatus] + UDP [Golgi apparatus]
   Genes: B4GALNT1

107. (No1) (HMR_8186No1)
   GD2 [Golgi apparatus] + UDP-galactose [Golgi apparatus] + 5.4616e-08 prot_O96024 [extracellular] => GD1b [Golgi apparatus] + H+ [Golgi apparatus] + UDP [Golgi apparatus]
   Genes: B3GALT4

108. (arm) (arm_HMR_8189)
   CMP-N-acetylneuraminate + GD1b => pmet_HMR_8189  (Golgi apparatus)
   Genes: ST3GAL1 or ST3GAL4 or ST3GAL2

109. (No1) (HMR_8189No1)
   8.6806e-06 prot_Q11201 [extracellular] + pmet_HMR_8189 [Golgi apparatus] => CMP [Golgi apparatus] + GT1b [Golgi apparatus] + H+ [Golgi apparatus]
   Genes: ST3GAL1

110. (No1) (HMR_8178No1)
   CMP-N-acetylneuraminate [Golgi apparatus] + GT1b [Golgi apparatus] + 0.00047081 prot_Q969X2 [extracellular] => CMP [Golgi apparatus] + GQ1balpha [Golgi apparatus] + H+ [Golgi apparatus]
   Genes: ST6GALNAC6

111. (No2) (HMR_8189No2)
   0.00047081 prot_Q11206 [extracellular] + pmet_HMR_8189 [Golgi apparatus] => CMP [Golgi apparatus] + GT1b [Golgi apparatus] + H+ [Golgi apparatus]
   Genes: ST3GAL4

112. (No3) (HMR_8189No3)
   8.6806e-06 prot_Q16842 [extracellular] + pmet_HMR_8189 [Golgi apparatus] => CMP [Golgi apparatus] + GT1b [Golgi apparatus] + H+ [Golgi apparatus]
   Genes: ST3GAL2

113. (No1) (HMR_8201No1)
   alpha-GalNAc-globoside [lysosome] + H+ [lysosome] + UDP [lysosome] + 1.7042e-05 prot_P17050 [extracellular] => globoside [lysosome] + UDP-N-acetyl-D-galactosamine [lysosome]
   Genes: NAGA